KBase model GCF_000191545.1: Exchange and demand reactions
Organism: Lactobacillus amylovorus
84 reactions.

Boundary reactions, extracellular space, leaves the system: Arsenate; Gly-Gln; CELB; CO2; L-Arginine; Gly-Tyr; Gly-Phe; Riboflavin; Glycine; L-Serine; Ornithine; Amylotriose; Glycerol-3-phosphate; ala-L-asp-L; Gly-Cys; Gly-Leu; ala-L-glu-L; Thiamin; D-Alanine; D-Methionine; Salicin; L-Isoleucine; Sorbitol; Dulcose; D-Mannose; Hg2+; gly-glu-L; D-Mannitol; Sucrose; met-L-ala-L; L-Lactate; Maltose; XAN; HYXN; L-methionine R-oxide; D-Serine; Ala-His; Uracil; Ursin; Gly-Met; L-Leucine; Cys-Gly; Spermidine; Maltohexaose; ala-L-Thr-L; L-Glutamine; L-Valine; Ala-Gln; Cd2+; Arsenite; gly-pro-L; L-alanylglycine; Ala-Leu; Glycerol; L-Methionine S-oxide; gly-asn-L; GLUM; gly-asp-L; Putrescine; Pb; N-Acetyl-D-glucosamine; L-Arabinose; L-Methionine; TRHL; D-Fructose.

Boundary reactions, extracellular space, both ways: Co2+; Zn2+; Mg; Mn2+; Cl-; fe3; D-Glucose; NH3; Na+; Phosphate; Ca2+; K+; O2; H+; H2O; Cu2+; Sulfate.

Boundary reactions, cytosol, leaves the system: glycogen(n-1); Biomass.